1262779.0 (lanl/friendlyNets): genome-scale metabolic model of Clostridium sp. CAG:217
File 1262779.0.xml in the GitHub repository lanl/friendlyNets.

The model has 816 reactions, 807 metabolites and 451 genes. Metabolites by compartment: cytosol 736, extracellular space 71.
The model file names no subsystems; reactions are grouped by the subsystem or pathway that their identifiers have in BiGG, VMH, KEGG or MetaCyc, so a group may be only a fragment of its pathway.

Subsystems (reactions, genes):
- Reactions with no subsystem: 192, 150
- Transport: 80, 33
- Exchange and demand reactions: 74, 0
- Purine metabolism: 50, 28
- Pyrimidine metabolism: 28, 23
- Phenylalanine, tyrosine and tryptophan biosynthesis: 18, 17
- Porphyrin and chlorophyll metabolism: 17, 3
- Arginine and proline metabolism: 16, 11
- Glycine, serine and threonine metabolism: 16, 19
- Cysteine and methionine metabolism: 14, 11
- Lysine biosynthesis: 13, 7
- Terpenoid backbone biosynthesis: 13, 6
- Nicotinate and nicotinamide metabolism: 12, 8
- Pentose and glucuronate interconversions: 11, 8
- Alanine, aspartate and glutamate metabolism: 11, 17
- Valine, leucine and isoleucine biosynthesis: 11, 7
- Glycolysis / Gluconeogenesis: 11, 15
- Amino sugar and nucleotide sugar metabolism: 11, 9
- Ubiquinone and other terpenoid-quinone biosynthesis: 11, 3
- Folate biosynthesis: 10, 5
- Histidine metabolism: 10, 11
- Galactose metabolism: 10, 9
- Starch and sucrose metabolism: 9, 11
- One carbon pool by folate: 9, 6
- biotin biosynthesis I: 9, 0
- Peptidoglycan biosynthesis: 7, 5
- Fructose and mannose metabolism: 7, 9
- Pantothenate and CoA biosynthesis: 7, 5
- Pentose phosphate pathway: 7, 9
- Inositol phosphate metabolism: 6, 5
- Vitamin B6 metabolism: 6, 4
- Streptomycin biosynthesis: 5, 5
- Propanoate metabolism: 5, 9
- Pyruvate metabolism: 5, 6
- Biotin metabolism: 5, 1
- Citrate cycle (TCA cycle): 5, 4
- Valine, leucine and isoleucine degradation: 4, 2
- superpathway of chorismate metabolism: 4, 1
- Fatty acid biosynthesis: 4, 4
- Nitrogen metabolism: 3, 2
- Glycerolipid metabolism: 3, 6
- Phenylalanine metabolism: 3, 8
- Glycerophospholipid metabolism: 3, 3
- Glyoxylate and dicarboxylate metabolism: 3, 4
- D-Alanine metabolism: 3, 3
- D-Glutamine and D-glutamate metabolism: 3, 4
- ubiquinol-8 biosynthesis (eukaryotic): 3, 0
- glycine biosynthesis II: 3, 0
- L-methionine biosynthesis I: 3, 0
- Lysine degradation: 2, 1
- Methane metabolism: 2, 2
- Riboflavin metabolism: 2, 1
- Carbon fixation in photosynthetic organisms: 2, 5
- ATP biosynthesis: 2, 5
- Benzoate degradation: 2, 3
- Thiamine metabolism: 2, 2
- long-chain fatty acid activation: 2, 1
- Tyrosine metabolism: 2, 0
- S-adenosyl-L-methionine cycle I: 1, 1
- (aminomethyl)phosphonate degradation: 1, 1
- D-arabinose degradation II: 1, 1
- Taurine and hypotaurine metabolism: 1, 1
- L-lysine biosynthesis I: 1, 1
- Aminoacyl-tRNA biosynthesis: 1, 1
- rubber biosynthesis: 1, 1
- Glutathione metabolism: 1, 2
- Butanoate metabolism: 1, 1
- Sulfur metabolism: 1, 1
- Lipopolysaccharide biosynthesis: 1, 1
- 9-decynoate biosynthesis: 1, 1
- sedoheptulose bisphosphate bypass: 1, 1
- S-methyl-5'-thioadenosine degradation III: 1, 1
- methylerythritol phosphate pathway I: 1, 1
- superpathway of fucose and rhamnose degradation: 1, 1
- glycogen degradation I: 1, 2
- Tryptophan metabolism: 1, 0
- L-lysine degradation VII: 1, 0
- poly(ribitol phosphate) wall teichoic acid biosynthesis I (B. subtilis): 1, 0
- enterobacterial common antigen biosynthesis: 1, 0
- trehalose biosynthesis I: 1, 0
- pyridoxal 5'-phosphate biosynthesis II: 1, 0
- mixed acid fermentation: 1, 0
- L-cysteine degradation II: 1, 0

Biomass reaction biomass: 0.00719528 Siroheme + 0.00719528 Mn2+ + 0.0251172 Phosphatidylglycerol dioctadecanoyl + 0.00719528 Sulfate + 0.00309563 Stearoyllipoteichoic acid (n=24), linked, glucose substituted + 0.0251172 phosphatidylethanolamine dioctadecanoyl + 0.00719528 Heme + 0.0251172 Stearoylcardiolipin (B. subtilis) + 0.00309563 Stearoyllipoteichoic acid (n=24), linked, N-acetyl-D-glucosamine + 0.00719528 Ca2+ + 0.00719528 GSH + 0.00719528 Zn2+ + 0.00309563 Stearoyllipoteichoic acid (n=24), linked, D-alanine substituted + 0.00719528 2-Demethylmenaquinone 8 + 0.0116907 dGTP + 0.00719528 S-Adenosyl-L-methionine + 0.409331 Glycine + 0.176189 L-Phenylalanine + RNA transcription + Protein biosynthesis + 0.161028 L-Proline + 0.00719528 Calomide + 0.00719528 Tetrahydrofolate + 0.00719528 FAD + 0.0544956 L-Tryptophan + 0.0151845 TTP + 0.0424026 GTP + 0.00309563 glycerol teichoic acid (n=45), linked, unsubstituted + 0.11104 L-Tyrosine + 0.186842 L-Threonine + 0.00309563 Stearoyllipoteichoic acid (n=24), linked, unsubstituted + 0.267561 L-Alanine + 0.0261242 CTP + 0.261005 L-Glutamine + 41.2914 ATP + 0.00719528 NADP + 0.056954 L-Cysteine + 0.00719528 Fe2+ + 0.00719528 BIOT + 0.193398 L-Arginine + 0.00719528 Putrescine + 0.34746 L-Leucine + 0.00719528 UDP-N-acetylglucosamine + 0.00719528 CoA + 0.00719528 ACP + 0.00719528 Spermidine + 0.148326 L-Aspartate + 0.00719528 TPP + 0.00309563 glycerol teichoic acid (n=45), linked, D-ala substituted + 0.00719528 Mg + 0.00309563 Bactoprenyl diphosphate + 0.00719528 NAD + DNA replication + 0.261005 L-Glutamate + 0.00309563 Peptidoglycan polymer (n subunits) + 0.00309563 tcam + 0.0151845 dATP + 0.00719528 FMN + 0.00719528 K+ + 0.216753 L-Serine + 0.00719528 Menaquinone 8 + 0.307716 L-Valine + 0.148326 L-Asparagine + 41.257 H+ + 0.0819482 L-Histidine + 0.113498 L-Methionine + 0.00719528 Cl- + 0.0116907 dCTP + 0.00719528 Riboflavin + 0.270429 L-Isoleucine + 0.0282247 UTP + 0.00719528 5-Methyltetrahydrofolate + 0.00719528 fe3 + 0.323695 L-Lysine + 0.00719528 10-Formyltetrahydrofolate + 0.00309563 glycerol teichoic acid (n=45), linked, glucose substituted + 0.00719528 Ubiquinone-8 + 0.00719528 Co2+ + 0.00719528 Cu2+ + 0.00719528 Pyridoxal phosphate => 0.00719528 Dimethylbenzimidazole + Biomass + 0.00719528 Cobinamide + 41.2498 Phosphate + 0.00719528 apo-ACP + 41.257 ADP + 0.0123825 Peptidoglycan polymer (n-1 subunits) + 45.354 H2O + 0.184897 PPi